Benzoxazinoid biosynthesis in Bacillus cereus (strain B4264)
Subsystem of Path2Models BMID000000141991, a genome-scale metabolic model of Bacillus cereus (strain B4264). It holds 1 reaction and 3 genes.
The model assigns no subsystems; reactions are grouped by the KEGG pathway of their KEGG reaction, so a group may be only a fragment of its pathway. Arrows are two-way because the pipeline did not curate directions.

reaction | equation | compartment | EC | gene rule | PMID
(1S,2R)-1-C-(indol-3-yl)glycerol 3-phosphate D-glyceraldehyde-3-phosphate-lyase | indole + D-glyceraldehyde 3-phosphate ⇌ (1S,2R)-1-C-(indol-3-yl)glycerol 3-phosphate(2-) | intracellular | 4.1.2.8, 4.2.1.20 | BCB4264_A1297 or MetaCyc_GI1K_1289_MONOMER or MetaCyc_GI1K_1290_MONOMER | -